Cardiolipin Biosynthesis CL(10:0/14:0/20:0/24:0) (PW004192)

Organism: Saccharomyces cerevisiae S288C
Source: YMDB

Reactions of these enzymes among the pathway's metabolites
1. PA(10:0/14:0) + Hydrogen Ion + Cytidine triphosphate => Pyrophosphate + CDP-DG(10:0/14:0); enzyme: Phosphatidate cytidylyltransferase (CDS1), Phosphatidate cytidylyltransferase, mitochondrial (TAM41)
2. CDP-DG(10:0/14:0) + Glycerol 3-phosphate => PGP(16:0/16:0) + Hydrogen Ion + Cytidine monophosphate; enzyme: CDP-diacylglycerol--glycerol-3-phosphate 3-phosphatidyltransferase (PGS1)
3. PGP(16:0/16:0) + water => phosphate + PG(16:0/16:0); enzyme: Phosphatidylglycerophosphatase GEP4, mitochondrial (GEP4)
4. PG(16:0/16:0) + CDP-DG(20:0/24:0) => Cytidine monophosphate + Hydrogen Ion + CL(10:0/14:0/20:0/24:0); enzyme: Cardiolipin synthase (CRD1)
5. CL(10:0/14:0/20:0/24:0) => 1-MLCL(0:0/10:0/14:0/20:0); enzyme: Cld1p (N1P9W4)
6. 2-MLCL(10:0/14:0/20:0/0:0) => CL(10:0/14:0/20:0/24:0); enzyme: Taz1p (N1NWI7)

Proteins
Probable 1-acyl-sn-glycerol-3-phosphate acyltransferase (SLC1, YDL052C, P33333); Glycerol-3-phosphate O-acyltransferase 1 (GPT1, YBL011W, P32784); Glycerol-3-phosphate O-acyltransferase 2 (GPT2, YKR067W, P36148); Lysophospholipid acyltransferase (ALE1, YOR175C, Q08548); CDP-diacylglycerol--glycerol-3-phosphate 3-phosphatidyltransferase (PGS1, YCL004W, P25578); Phosphatidate cytidylyltransferase (CDS1, YBR029C, P38221); Cardiolipin synthase (CRD1, YDL142C, Q07560); Lipase 5 (TGL5, YOR081C, Q12043); Lipase 4 (TGL4, YKR089C, P36165); Phosphatidylglycerophosphatase GEP4, mitochondrial (GEP4, YHR100C, P38812); Taz1p (N1NWI7); Cld1p (N1P9W4); Mitochondrial distribution and morphology protein 35 (MDM35, YKL053C-A, O60200); Mitochondrial distribution and morphology protein 10 (MDM10, YAL010C, P18409); Maintenance of mitochondrial morphology protein 1 (MMM1, YLL006W, P41800); Mitochondrial distribution and morphology protein 34 (MDM34, YGL219C, P53083); Phosphatidate cytidylyltransferase, mitochondrial (TAM41, YGR046W, P53230); Protein UPS1, mitochondrial (UPS1, YLR193C, Q05776); Lysophosphatidic acid:oleoyl-CoA acyltransferase 1 (LOA1, YPR139C, Q06508); Mitochondrial distribution and morphology protein 12 (MDM12, YOL009C, Q92328)

Metabolites
Coenzyme A; Glycerol 3-phosphate; Pyrophosphate; LPA(16:0/0:0); Cytidine triphosphate; Palmityl-CoA; Dihydroxyacetone phosphate; Cytidine monophosphate; NADPH; NADP; hexadec-2-enoyl-CoA; palmitoyl-CoA; hydron; water; phosphate; PA(16:0/16:1(9Z)); CL(10:0/14:0/20:0/24:0); 1-MLCL(0:0/10:0/14:0/20:0); 2-MLCL(10:0/14:0/20:0/0:0); CDP-DG(10:0/14:0); CDP-DG(20:0/24:0); PA(10:0/14:0); PGP(16:0/16:0); PG(16:0/16:0); Glycerone phosphate